One subsystem of AGORA2 Lactobacillus paracasei Zhang, a genome-scale metabolic model of Lactobacillus paracasei Zhang, version 2.01: 36 reactions and 67 genes.
Reactions are grouped by the subsystem they have in other AGORA2 strains.

- H2O + Salicin 6-phosphate → 2-(Hydroxymethyl)phenol + D-Glucose 6-phosphate in the cytoplasm. 6-phospho-beta-glucosidase (EC 3.2.1.86), encoded by WP_003588514.1 or LCAZH_RS02510 or WP_003566039.1 or WP_003567886.1 or LCAZH_RS10220 or LCAZH_RS08485.
- D-Glucose 6-phosphate ⇌ beta-D-glucose 6-phosphate in the cytoplasm. alpha-D-Glucose 6-phosphate ketol-isomerase (EC 5.3.1.9), encoded by WP_003566494.1 or LCAZH_RS05385.
- beta-D-glucose 6-phosphate ⇌ D-Fructose 6-phosphate in the cytoplasm. beta-D-Glucose 6-phosphate ketol-isomerase (EC 5.3.1.9), encoded by WP_003566494.1 or LCAZH_RS05385.
- ATP + D-Fructose 6-phosphate → ADP + D-Fructose 1,6-bisphosphate + H+ in the cytoplasm. Phosphofructokinase (EC 2.7.1.11), encoded by 498216.5.1263_22.peg.
- D-Fructose 1,6-bisphosphate ⇌ Dihydroxyacetone phosphate + Glyceraldehyde 3-phosphate in the cytoplasm. Fructose-Bisphosphate Aldolase (EC 4.1.2.13), encoded by 498216.5.2535_5.peg or 498216.5.2599_5.peg or 498216.5.444_5.peg.
- Dihydroxyacetone phosphate ⇌ Glyceraldehyde 3-phosphate in the cytoplasm. Triose-Phosphate Isomerase (EC 5.3.1.1), encoded by 498216.5.2534_45.peg or 498216.5.838_45.peg.
- Glyceraldehyde 3-phosphate + NAD+ + phosphate ⇌ 3-Phospho-D-glyceroyl phosphate + H+ + NADH in the cytoplasm. Glyceraldehyde-3-Phosphate Dehydrogenase (EC 1.2.1.12, 1.2.1.59), no gene assigned.
- 3-Phospho-D-glyceroyl phosphate ⇌ 2,3-bisphosphonato-D-glycerate(5-) + H+ in the cytoplasm. Diphosphoglyceromutase (EC 5.4.2.4), encoded by LCAZH_RS04410.
- Glyceraldehyde 3-phosphate + NADP+ + phosphate ⇌ 3-Phospho-D-glyceroyl phosphate + H+ + NADPH in the cytoplasm. D-Glyceraldehyde-3-phosphate:NADP+ oxidoreductase(phosphorylating) (EC 1.2.1.13, 1.2.1.59), encoded by 498216.5.241_12.peg.
- 3-Phospho-D-glycerate + ATP ⇌ 3-Phospho-D-glyceroyl phosphate + ADP in the cytoplasm. Phosphoglycerate Kinase (EC 2.7.2.3), encoded by 498216.5.837_30.peg.
- D-Fructose 1,6-bisphosphate + H2O → D-Fructose 6-phosphate + phosphate in the cytoplasm. Fructose-Bisphosphatase (EC 3.1.3.11), encoded by 498216.5.1866_9.peg.
- D-Glucose 6-phosphate ⇌ D-Fructose 6-phosphate in the cytoplasm. Glucose-6-Phosphate Isomerase (EC 5.3.1.9), encoded by 498216.5.1030_27.peg.
- beta D-Glucose 1-phosphate ⇌ beta-D-glucose 6-phosphate in the cytoplasm. phosphoglucomutase (EC 5.4.2.2), encoded by LCAZH_RS04565 or WP_013245576.1 or LCAZH_RS04565 or WP_013245576.1.
- D-Glucose 1-phosphate ⇌ D-Glucose 6-phosphate in the cytoplasm. Phosphoglucomutase (EC 5.4.2.2, 5.4.2.5, 5.4.2.8), encoded by WP_013245566.1 or LCAZH_RS04565 or WP_013245576.1.
- H2O + Salicin 6-phosphate → 2-(Hydroxymethyl)phenol + beta-D-glucose 6-phosphate in the cytoplasm. Salicin 6 phosphate glucohydrolase (EC 3.2.1.86), encoded by LCAZH_RS02510 or WP_003567886.1 or LCAZH_RS10220 or WP_003566039.1 or LCAZH_RS08485 or WP_003588514.1 or WP_003566039.1 or WP_003567886.1 or LCAZH_RS10220 or LCAZH_RS08485 or LCAZH_RS02510 or WP_003588514.1.
- Arbutin 6-phosphate + H2O → D-Glucose 6-phosphate + Hydroquinone in the cytoplasm. Arbutin 6-phosphate glucohydrolase (EC 3.2.1.86), encoded by WP_003588514.1 or LCAZH_RS08485 or WP_003566039.1 or WP_003567886.1 or LCAZH_RS10220 or LCAZH_RS02510.
- Arbutin 6-phosphate + H2O → beta-D-glucose 6-phosphate + Hydroquinone in the cytoplasm. Arbutin 6-phosphate glucohydrolase (EC 3.2.1.86), encoded by LCAZH_RS02510 or WP_003567886.1 or WP_003566039.1 or LCAZH_RS10220 or LCAZH_RS08485 or WP_003588514.1 or LCAZH_RS02510 or LCAZH_RS08485 or WP_003566039.1 or WP_003567886.1 or LCAZH_RS10220 or WP_003588514.1.
- alpha-D-Hexose 1-phosphate ⇌ alpha-D-Hexose 6-phosphate in the cytoplasm. alpha-D-Hexose 1-phosphate 1,6-phosphomutase, encoded by WP_013245576.1 or LCAZH_RS04565.
- Ethanol + NAD+ ⇌ Acetaldehyde + H+ + NADH in the cytoplasm. alcohol dehydrogenase (ethanol) (EC 1.1.1.1, 1.1.1.71), encoded by WP_003568411.1 or LCAZH_RS00145 or LCAZH_RS10390 or LCAZH_RS03570 or WP_003568411.1 or LCAZH_RS00145 or LCAZH_RS10390 or LCAZH_RS03570.
- Acetaldehyde + H2O + NAD+ → Acetate + 2 H+ + NADH in the cytoplasm. Aldehyde Dehydrogenase (Acetaldehyde, NAD) (EC 1.2.1.3, 1.2.1.5), encoded by WP_003588856.1.
- Acetate + ATP + CoA → Acetyl-CoA + AMP + Diphosphate in the cytoplasm. Acetyl Coenzyme A Synthetase (EC 6.2.1.1), no gene assigned.
- S-Acetyldihydrolipoamide + CoA ⇌ Acetyl-CoA + dihydrolipoamide in the cytoplasm. pyruvate dehydrogenase (dihydrolipoamide) reversible (EC 2.3.1.12), encoded by LCAZH_RS06280.
- dihydrolipoamide + NAD+ → H+ + lipoamide + NADH in the cytoplasm. pyruvate dehydrogenase (dihydrolipoamide dehydrogenase) (EC 1.8.1.4), encoded by LCAZH_RS06910 or LCAZH_RS06285 or LCAZH_RS00130.
- D-Glyceraldehyde + H2O + NAD+ → D-glycerate + 2 H+ + NADH in the cytoplasm. aldehyde dehydrogenase D glyceraldehyde NAD, encoded by WP_003588856.1.
- 6-Phospho-beta-D-glucosyl-(1,4)-D-glucose + H2O → D-Glucose 6-phosphate + D-glucose in the cytoplasm. 6-phospho-beta-glucosidase (EC 3.2.1.86), encoded by WP_003588514.1 or LCAZH_RS02510 or WP_003567886.1 or WP_003566039.1 or LCAZH_RS10220 or LCAZH_RS08485 or WP_003588514.1 or WP_003567886.1 or LCAZH_RS10220 or WP_003566039.1 or LCAZH_RS08485 or LCAZH_RS02510.
- beta D-glucose ⇌ D-glucose in the cytoplasm. aldose 1-epimerase (glucose), reversible (EC 5.1.3.3), encoded by WP_013245838.1 or LCAZH_RS08550 or WP_003565426.1 or LCAZH_RS03050.
- ATP + D-glucose → ADP + D-Glucose 6-phosphate + H+ in the cytoplasm. Hexokinase (D-Glucose:ATP) (EC 2.7.1.1, 2.7.1.2), encoded by LCAZH_RS07905 or WP_003564617.1.
- D-Glycerate 2-phosphate ⇌ H2O + Phosphoenolpyruvate in the cytoplasm. Enolase (EC 4.2.1.11), encoded by 498216.5.2269_3.peg or 498216.5.839_3.peg.
- ADP + H+ + Phosphoenolpyruvate → ATP + Pyruvate in the cytoplasm. Pyruvate Kinase (EC 2.7.1.40), encoded by 498216.5.1264_36.peg.
- L-lactate + NAD+ ⇌ H+ + NADH + Pyruvate in the cytoplasm. L-Lactate Dehydrogenase (EC 1.1.1.27), encoded by WP_003563599.1 or LCAZH_RS02845 or LCAZH_RS12170 or WP_003662706.1 or LCAZH_RS11890 or LCAZH_RS06290 or WP_003563599.1 or LCAZH_RS02845 or LCAZH_RS12170 or WP_003662706.1 or LCAZH_RS11890 or LCAZH_RS06290.
- ATP + phosphate + Pyruvate → AMP + H+ + Phosphoenolpyruvate + Diphosphate in the cytoplasm. Pyruvate,phosphate dikinase. (EC 2.7.9.1), encoded by LCAZH_RS10955 or WP_013246018.1.
- ATP + D-Fructose 1-phosphate → ADP + D-Fructose 1,6-bisphosphate + H+ in the cytoplasm. fructose-1-phosphate kinase (EC 2.7.1.56), encoded by ((LCAZH_RS01770 or WP_003659914.1 or LCAZH_RS03090 or WP_013245379.1) and (WP_003567852.1 or WP_013245708.1 or LCAZH_RS12400 or LCAZH_RS06445)) or WP_003563710.1 or LCAZH_RS03030.
- ATP + D-Glucose 1-phosphate + H+ → ADP alpha-D-glucoside(2-) + Diphosphate in the cytoplasm. glucose-1-phosphate adenylyltransferase (EC 2.7.7.27), encoded by (LCAZH_RS09450 or WP_003659327.1) and LCAZH_RS09445.
- ATP + beta D-glucose → ADP + beta-D-glucose 6-phosphate + H+ in the cytoplasm. ATPD-glucose 6-phosphotransferase (EC 2.7.1.1), encoded by WP_003564617.1 or LCAZH_RS07905.
- ATP + D-Tagatose 6-phosphate → ADP + H+ + D-Tagatose 1,6-biphosphate in the cytoplasm. Phosphofructokinase (EC 2.7.1.11), encoded by ((WP_003567852.1 or WP_013245708.1 or LCAZH_RS06445 or LCAZH_RS12400) and (LCAZH_RS01770 or WP_003659914.1 or LCAZH_RS03090 or WP_013245379.1)) or LCAZH_RS06515 or LCAZH_RS05770 or WP_003567732.1 or WP_003563710.1 or LCAZH_RS03030.
- D-Glycerate 2-phosphate ⇌ 3-Phospho-D-glycerate in the cytoplasm. Phosphoglycerate Mutase (EC 5.4.2.1, 5.4.2.11, 5.4.2.12), encoded by 498216.5.1812_33.peg or 498216.5.1970_33.peg or 498216.5.2180_33.peg.

Subsystem: Glycolysis/gluconeogenesis